Pathway: Microbial metabolism in diverse environments - Burkholderia multivorans DDS 15A-1 (part 2 of 3)
KEGG pathway bmk01120
Organism: Burkholderia multivorans DDS 15A-1 (Prokaryotes > Bacteria > Betaproteobacteria > Burkholderia)
Projected from a reference pathway through KEGG orthologs, so not all of it need apply to this organism.

Further reactions
* trans-3-Hydroxycinnamate <=> trans-2,3-Dihydroxycinnamate. trans-3-Hydroxycinnamate + Oxygen + NADH + H+ <=> trans-2,3-Dihydroxycinnamate + H2O + NAD+ (R06787, EC 1.14.13.127). Catalysed by 3-(3-hydroxy-phenyl)propionate hydroxylase: DM80_6252, DM80_868.
* p-Tolualdehyde <=> Toluate. p-Tolualdehyde + NADP+ + H2O <=> Toluate + NADPH + H+ (R05289, EC 1.2.1.28). Catalysed by benzaldehyde dehydrogenase (NAD): DM80_2383.
* 2-Methylbenzaldehyde <=> o-Toluate. 2-Methylbenzaldehyde + NADP+ + H2O <=> o-Toluate + NADPH + H+ (R05663, EC 1.2.1.28). Catalysed by benzaldehyde dehydrogenase (NAD): DM80_2383.
* 3-Methylbenzaldehyde <=> m-Methylbenzoate. 3-Methylbenzaldehyde + NADP+ + H2O <=> m-Methylbenzoate + NADPH + H+ (R05664, EC 1.2.1.28). Catalysed by benzaldehyde dehydrogenase (NAD): DM80_2383.
* Acetate <=> Acetyl-CoA. ATP + Acetate + CoA <=> AMP + Diphosphate + Acetyl-CoA (R00235, EC 6.2.1.1). Catalysed by acetyl-CoA synthetase: acs (DM80_2779), DM80_328, DM80_5037, DM80_5559, acs (DM80_6426).
* 10-Formyltetrahydrofolate <=> 5,10-Methenyltetrahydrofolate. 5,10-Methenyltetrahydrofolate + H2O <=> 10-Formyltetrahydrofolate + H+ (R01655, EC 3.5.4.9). Catalysed by methylenetetrahydrofolate dehydrogenase (NADP+) / methenyltetrahydrofolate cyclohydrolase: DM80_2827.
* 5,10-Methenyltetrahydrofolate <=> 5,10-Methylenetetrahydrofolate. 5,10-Methylenetetrahydrofolate + NADP+ <=> 5,10-Methenyltetrahydrofolate + NADPH (R01220, EC 1.5.1.5). Catalysed by methylenetetrahydrofolate dehydrogenase (NADP+) / methenyltetrahydrofolate cyclohydrolase: DM80_2827.
* 5,10-Methylenetetrahydrofolate <=> 5-Methyltetrahydrofolate. 5-Methyltetrahydrofolate + NAD+ <=> 5,10-Methylenetetrahydrofolate + NADH + H+ (R07168, EC 1.5.1.54). Catalysed by methylenetetrahydrofolate reductase (NADH): metF (DM80_1505).
* (2R)-3-Sulfolactate <=> 3-Sulfopyruvate. (2R)-3-Sulfolactate + NAD+ <=> 3-Sulfopyruvate + NADH + H+ (R07136, EC 1.1.1.37). Catalysed by malate dehydrogenase: mdh.
* D-Galactonate <=> 2-Dehydro-3-deoxy-D-galactonate. D-Galactonate <=> 2-Dehydro-3-deoxy-D-galactonate + H2O (R03033, EC 4.2.1.6). Catalysed by galactonate dehydratase: DM80_2253, DM80_4408.
* 2-Oxocyclohexane-1-carbonyl-CoA <=> Pimeloyl-CoA. 2-Oxocyclohexane-1-carbonyl-CoA + H2O <=> Pimeloyl-CoA (R05592, EC 3.1.2.-). Catalysed by 2-ketocyclohexanecarboxyl-CoA hydrolase: menB (DM80_1409).
* 2-Dehydro-3-deoxy-D-gluconate <=> 2-Dehydro-3-deoxy-6-phospho-D-gluconate. ATP + 2-Dehydro-3-deoxy-D-gluconate <=> ADP + 2-Dehydro-3-deoxy-6-phospho-D-gluconate (R01541, EC 2.7.1.45). Catalysed by 2-dehydro-3-deoxygluconokinase: DM80_3242, DM80_3279.
* 3-Oxopropanoate <=> Acetyl-CoA. 3-Oxopropanoate + CoA + NAD+ <=> Acetyl-CoA + CO2 + NADH + H+ (R00705, EC 1.2.1.18, 1.2.1.27). Catalysed by malonate-semialdehyde dehydrogenase (acetylating) / methylmalonate-semialdehyde dehydrogenase: mmsA (DM80_224), mmsA (DM80_3472), mmsA (DM80_3712), mmsA (DM80_5038).
* 3-Oxopropanoate <=> Acetyl-CoA. 3-Oxopropanoate + CoA + NADP+ <=> Acetyl-CoA + CO2 + NADPH + H+ (R00706, EC 1.2.1.18). Catalysed by malonate-semialdehyde dehydrogenase (acetylating) / methylmalonate-semialdehyde dehydrogenase: mmsA.
* Glycerone <=> Glycerone phosphate. ATP + Glycerone <=> ADP + Glycerone phosphate (R01011, EC 2.7.1.29). Catalysed by triose/dihydroxyacetone kinase / FAD-AMP lyase (cyclizing): DM80_6591.
* D-Fructose 6-phosphate <=> D-Fructose 1,6-bisphosphate. ATP + D-Fructose 6-phosphate <=> ADP + D-Fructose 1,6-bisphosphate (R00756, EC 2.7.1.11). Catalysed by 6-phosphofructokinase 2: DM80_6322.
* (S)-Malate <=> Pyruvate + CO2. (S)-Malate + NADP+ <=> Pyruvate + CO2 + NADPH + H+ (R00216, EC 1.1.1.40). Catalysed by malate dehydrogenase (oxaloacetate-decarboxylating)(NADP+): DM80_1039, maeB (DM80_1368).
* Benzaldehyde <=> Benzoate. Benzaldehyde + NAD+ + H2O <=> Benzoate + NADH + H+ (R01419, EC 1.2.1.28). Catalysed by benzaldehyde dehydrogenase (NAD): DM80_2383.
* Acetaldehyde <=> Acetate. Acetaldehyde + NAD+ + H2O <=> Acetate + NADH + H+ (R00710, EC 1.2.1.3). Catalysed by aldehyde dehydrogenase (NAD+): DM80_2544, DM80_3258, DM80_4156, DM80_6463, DM80_6523.
* Acetaldehyde <=> Acetate. Acetaldehyde + NADP+ + H2O <=> Acetate + NADPH + H+ (R00711, EC 1.2.1.-). Catalysed by aldehyde dehydrogenase: acoD (DM80_1560).
* Glycolaldehyde <=> Glycolate. Glycolaldehyde + NAD+ + H2O <=> Glycolate + NADH + H+ (R01333, EC 1.2.1.21). Catalysed by lactaldehyde dehydrogenase / glycolaldehyde dehydrogenase: aldA (DM80_4406).
* Glycolate <=> Glyoxylate. Glycolate + NADP+ <=> Glyoxylate + NADPH + H+ (R00465, EC 1.1.1.79). Catalysed by glyoxylate/hydroxypyruvate/2-ketogluconate reductase: ghrB, DM80_537; glyoxylate/hydroxypyruvate reductase: DM80_1965.
* Glycolate <=> Glyoxylate. Glycolate + Oxygen <=> Glyoxylate + Hydrogen peroxide (R00475, EC 1.1.3.15). Catalysed by glycolate dehydrogenase FAD-linked subunit: DM80_935; glycolate dehydrogenase FAD-binding subunit: DM80_936; glycolate dehydrogenase iron-sulfur subunit: DM80_937.
* Glycolate <=> Glyoxylate. Glycolate + Acceptor <=> Glyoxylate + Reduced acceptor (R00476, EC 1.1.99.14). Catalysed by glycolate dehydrogenase FAD-linked subunit: DM80_935; glycolate dehydrogenase FAD-binding subunit: DM80_936; glycolate dehydrogenase iron-sulfur subunit: DM80_937.
* Succinate <=> Succinyl-CoA. Succinyl-CoA + Acetate <=> Acetyl-CoA + Succinate (R10343, EC 2.8.3.18). Catalysed by succinyl-CoA:acetate CoA-transferase: DM80_3627.
* Fumarate + Acetoacetate <=> 4-Fumarylacetoacetate. Acetoacetate + Fumarate <=> 4-Fumarylacetoacetate + H2O (R01364, EC 3.7.1.2). Catalysed by fumarylacetoacetase: fahA (DM80_864); fumarylacetoacetate (FAA) hydrolase: DM80_2007.
* (S)-Malate <=> Glyoxylate. (S)-Malate + CoA <=> Acetyl-CoA + H2O + Glyoxylate (R00472, EC 2.3.3.9). Catalysed by malate synthase: aceB (DM80_2924), glcB (DM80_4569).
* Pyruvate <=> Phosphoenolpyruvate. ATP + Pyruvate <=> ADP + Phosphoenolpyruvate (R00200, EC 2.7.1.40). Catalysed by pyruvate kinase: pyk (DM80_2339).
* Phosphoenolpyruvate <=> 3-Phosphonopyruvate (R00661, EC 5.4.2.9). Catalysed by phosphoenolpyruvate phosphomutase: aepX (DM80_3632).
* 3-Phosphonopyruvate <=> Phosphonoacetaldehyde. 3-Phosphonopyruvate <=> Phosphonoacetaldehyde + CO2 (R04053, EC 4.1.1.82). Catalysed by phosphonopyruvate decarboxylase: aepY (DM80_3633).
* Phosphonoacetaldehyde <=> Phosphonoacetate. Phosphonoacetaldehyde + NAD+ + H2O <=> Phosphonoacetate + NADH + H+ (R04251, EC 1.2.1.-). Catalysed by phosphonoacetaldehyde dehydrogenase: phnY (DM80_1721), phnY (DM80_3679), phnY (DM80_4811).
* Phosphonoacetate <=> Acetate. Phosphonoacetate + H2O <=> Acetate + Orthophosphate (R00318, EC 3.11.1.2). Catalysed by phosphonoacetate hydrolase: phnA (DM80_1720), phnA (DM80_4810).
* Pyruvate <=> Acetyl-CoA. Pyruvate + CoA + NAD+ <=> Acetyl-CoA + CO2 + NADH + H+ (R00209, EC 1.2.1.104). Catalysed by pyruvate dehydrogenase E1 component: aceE (DM80_2830); dihydrolipoyl dehydrogenase: lpdA (DM80_149), lpdA (DM80_2832); pyruvate dehydrogenase E2 component (dihydrolipoyllysine-residue acetyltransferase): aceF (DM80_2831), acoC (DM80_3190).
* Pyruvate + Succinate semialdehyde <=> 2,4-Dihydroxyhept-2-enedioate. Succinate semialdehyde + Pyruvate <=> 2,4-Dihydroxyhept-2-enedioate (R01647, EC 4.1.2.52). Catalysed by 4-hydroxy-2-oxoheptanedioate aldolase: hpaI (DM80_3531), DM80_3761.
* Succinate semialdehyde <=> Succinate. Succinate semialdehyde + NAD+ + H2O <=> Succinate + NADH + H+ (R00713, EC 1.2.1.16). Catalysed by succinate-semialdehyde dehydrogenase / glutarate-semialdehyde dehydrogenase: DM80_3389, gabD.
* Succinate semialdehyde <=> Succinate. Succinate semialdehyde + NADP+ + H2O <=> Succinate + NADPH + H+ (R00714, EC 1.2.1.16, 1.2.1.79). Catalysed by succinate-semialdehyde dehydrogenase / glutarate-semialdehyde dehydrogenase: DM80_3389, gabD.
* (S)-3-Hydroxybutanoyl-CoA <=> Acetoacetyl-CoA. (S)-3-Hydroxybutanoyl-CoA + NADP+ <=> Acetoacetyl-CoA + NADPH + H+ (R01976, EC 1.1.1.157). Catalysed by 3-hydroxybutyryl-CoA dehydrogenase: DM80_4241, DM80_5440, DM80_5581.
* 4-Methylcatechol <=> 3-Methyl-cis,cis-hexadienedioate. 4-Methylcatechol + Oxygen <=> 3-Methyl-cis,cis-hexadienedioate (R05299, EC 1.13.11.1). Catalysed by catechol 1,2-dioxygenase: catA.
* 3-Methyl-cis,cis-hexadienedioate <=> 3-Methylmuconolactone (R09229, EC 5.5.1.1). Catalysed by muconate cycloisomerase: DM80_4132, DM80_4614.
* Oxaloacetate <=> Phosphoenolpyruvate. GTP + Oxaloacetate <=> GDP + Phosphoenolpyruvate + CO2 (R00431, EC 4.1.1.32). Catalysed by phosphoenolpyruvate carboxykinase (GTP): DM80_5494.
* Oxaloacetate <=> Phosphoenolpyruvate. ITP + Oxaloacetate <=> IDP + Phosphoenolpyruvate + CO2 (R00726, EC 4.1.1.32). Catalysed by phosphoenolpyruvate carboxykinase (GTP): DM80_5494.
* L-Glutamate <=> L-Glutamine. 2 L-Glutamate + NADP+ <=> L-Glutamine + 2-Oxoglutarate + NADPH + H+ (R00114, EC 1.4.1.13). Catalysed by glutamate synthase (NADPH) large chain: DM80_1275; glutamate synthase (NADPH) small chain: gltD.
* L-Glutamate <=> 2-Oxoglutarate. L-Glutamate + NAD+ + H2O <=> 2-Oxoglutarate + Ammonia + NADH + H+ (R00243, EC 1.4.1.2, 1.4.1.3). Catalysed by glutamate dehydrogenase (NAD(P)+): DM80_1003; glutamate dehydrogenase: DM80_5317.
* 2-Oxoglutarate <=> Succinyl-CoA. 2-Oxoglutarate + CoA + NAD+ <=> Succinyl-CoA + CO2 + NADH + H+ (R08549, EC 1.2.1.105). Catalysed by 2-oxoglutarate dehydrogenase E1 component: sucA (DM80_151); dihydrolipoyl dehydrogenase: lpdA; 2-oxoglutarate dehydrogenase E2 component (dihydrolipoamide succinyltransferase): sucB (DM80_150).
* 4-Aminobutanoate <=> Succinate semialdehyde. 4-Aminobutanoate + 2-Oxoglutarate <=> Succinate semialdehyde + L-Glutamate (R01648, EC 2.6.1.19). Catalysed by 4-aminobutyrate aminotransferase: gabT (DM80_4743).
* L-Glutamate <=> L-Glutamyl-tRNA(Glu). tRNA(Glu) + L-Glutamate + ATP <=> L-Glutamyl-tRNA(Glu) + Diphosphate + AMP (R05578, EC 6.1.1.17). Catalysed by glutamyl-tRNA synthetase: gltX (DM80_2912).
* L-Glutamyl-tRNA(Glu) <=> (S)-4-Amino-5-oxopentanoate. L-Glutamyl-tRNA(Glu) + NADPH + H+ <=> (S)-4-Amino-5-oxopentanoate + tRNA(Glu) + NADP+ (R04109, EC 1.2.1.70). Catalysed by glutamyl-tRNA reductase: hemA (DM80_1166).
* (S)-4-Amino-5-oxopentanoate <=> 5-Aminolevulinate. 5-Aminolevulinate <=> (S)-4-Amino-5-oxopentanoate (R02272, EC 5.4.3.8). Catalysed by glutamate-1-semialdehyde 2,1-aminomutase: DM80_4600, hemL (DM80_738).
* 5-Aminolevulinate <=> Porphobilinogen. 2 5-Aminolevulinate <=> Porphobilinogen + 2 H2O (R00036, EC 4.2.1.24). Catalysed by porphobilinogen synthase: DM80_1299.
* Porphobilinogen <=> Hydroxymethylbilane. 4 Porphobilinogen + H2O <=> Hydroxymethylbilane + 4 Ammonia (R00084, EC 2.5.1.61). Catalysed by hydroxymethylbilane synthase: hemC (DM80_2539).
* Hydroxymethylbilane <=> Uroporphyrinogen III. Hydroxymethylbilane <=> Uroporphyrinogen III + H2O (R03165, EC 4.2.1.75). Catalysed by uroporphyrinogen III methyltransferase / synthase: DM80_2540.
* Uroporphyrinogen III <=> Precorrin 2. 2 S-Adenosyl-L-methionine + Uroporphyrinogen III <=> 2 S-Adenosyl-L-homocysteine + Precorrin 2 (R03194, EC 2.1.1.107). Catalysed by uroporphyrin-III C-methyltransferase: cobA (DM80_2493), cobA (DM80_3342), cobA (DM80_5460); uroporphyrinogen III methyltransferase / synthase: DM80_2540.
* Isocitrate <=> Glyoxylate. Isocitrate <=> Succinate + Glyoxylate (R00479, EC 4.1.3.1). Catalysed by isocitrate/methylisocitrate lyase: aceA.
* 3-Phospho-D-glycerate <=> 3-Phosphonooxypyruvate. 3-Phospho-D-glycerate + NAD+ <=> 3-Phosphonooxypyruvate + NADH + H+ (R01513, EC 1.1.1.95). Catalysed by D-3-phosphoglycerate dehydrogenase / 2-oxoglutarate reductase: DM80_1776, DM80_3904, DM80_5436.
* D-Glyceraldehyde 3-phosphate <=> 3-Phospho-D-glycerate. D-Glyceraldehyde 3-phosphate + NADP+ + H2O <=> 3-Phospho-D-glycerate + NADPH + H+ (R01058, EC 1.2.1.9). Catalysed by glyceraldehyde-3-phosphate dehydrogenase (NADP+): DM80_4339.
* Glycerone phosphate <=> Methylglyoxal. Glycerone phosphate <=> Methylglyoxal + Orthophosphate (R01016, EC 4.2.3.3). Catalysed by methylglyoxal synthase: mgsA (DM80_2672).
* D-Ribose 5-phosphate <=> 5-Phospho-alpha-D-ribose 1-diphosphate. ATP + D-Ribose 5-phosphate <=> AMP + 5-Phospho-alpha-D-ribose 1-diphosphate (R01049, EC 2.7.6.1). Catalysed by ribose-phosphate pyrophosphokinase: prs (DM80_2130), prs (DM80_6373).
* N6-Hydroxy-L-lysine <=> N6-Acetyl-N6-hydroxy-L-lysine. Acetyl-CoA + N6-Hydroxy-L-lysine <=> CoA + N6-Acetyl-N6-hydroxy-L-lysine (R03168, EC 2.3.1.102). Catalysed by acetyl CoA:N6-hydroxylysine acetyl transferase: DM80_3348, DM80_3353.
* D-Lysine <=> 6-Amino-2-oxohexanoate. D-Lysine + 2-Oxo acid <=> 6-Amino-2-oxohexanoate + D-Amino acid (R02851, EC 2.6.1.21). Catalysed by D-alanine transaminase: DM80_2026.
* Delta1-Piperideine-2-carboxylate <=> L-Pipecolate. L-Pipecolate + NAD+ <=> Delta1-Piperideine-2-carboxylate + NADH + H+ (R02201, EC 1.5.1.1). Catalysed by 1-piperideine-2-carboxylate/1-pyrroline-2-carboxylate reductase [NAD(P)H]: DM80_3437.
* L-Serine <=> O-Acetyl-L-serine. L-Serine + Acetyl-CoA <=> O-Acetyl-L-serine + CoA (R00586, EC 2.3.1.30). Catalysed by serine O-acetyltransferase: cysE (DM80_2889), DM80_4505.
* Hydrogen sulfide + O-Acetyl-L-serine <=> Acetate + L-Cysteine. O-Acetyl-L-serine + Hydrogen sulfide <=> L-Cysteine + Acetate (R00897, EC 2.5.1.47). Catalysed by cysteine synthase: cysK (DM80_5988).
* L-Serine <=> 5,10-Methylenetetrahydromethanopterin. L-Serine + 5,6,7,8-Tetrahydromethanopterin <=> 5,10-Methylenetetrahydromethanopterin + Glycine + H2O (R09099, EC 2.1.2.1). Catalysed by glycine hydroxymethyltransferase: glyA2, DM80_883.
* 2-Phospho-D-glycerate <=> 3-Phospho-D-glycerate (R01518, EC 5.4.2.11). Catalysed by 2,3-bisphosphoglycerate-dependent phosphoglycerate mutase: gpmA (DM80_2060); 2,3-bisphosphoglycerate-dependent phosphoglycerate mutase: DM80_986.
* alpha-D-Glucose 6-phosphate <=> beta-D-Fructose 6-phosphate (R02740, EC 5.3.1.9). Catalysed by glucose-6-phosphate isomerase: DM80_3109.
* Toluate <=> cis-1,2-Dihydroxy-4-methylcyclohexa-3,5-diene-1-carboxylate. Toluate + Oxygen + NADPH + H+ <=> cis-1,2-Dihydroxy-4-methylcyclohexa-3,5-diene-1-carboxylate + NADP+ (R05291, EC 1.14.12.-). Catalysed by benzoate/toluate 1,2-dioxygenase subunit alpha: cbdA; benzoate/toluate 1,2-dioxygenase subunit beta: benB; benzoate/toluate 1,2-dioxygenase reductase component: DM80_4619.
* cis-1,2-Dihydroxy-4-methylcyclohexa-3,5-diene-1-carboxylate <=> 4-Methylcatechol. cis-1,2-Dihydroxy-4-methylcyclohexa-3,5-diene-1-carboxylate + NADP+ <=> 4-Methylcatechol + CO2 + NADPH + H+ (R05293, EC 1.3.1.67). Catalysed by dihydroxycyclohexadiene carboxylate dehydrogenase: DM80_4620.
* Homogentisate <=> 4-Maleylacetoacetate. Homogentisate + Oxygen <=> 4-Maleylacetoacetate (R02519, EC 1.13.11.5). Catalysed by homogentisate 1,2-dioxygenase: hmgA (DM80_865).
* 4-Maleylacetoacetate <=> 4-Fumarylacetoacetate (R03181, EC 5.2.1.2). Catalysed by maleylacetoacetate isomerase: maiA (DM80_2105), maiA (DM80_3605).
* Benzene-1,2,4-triol <=> 2-Maleylacetate. Benzene-1,2,4-triol + Oxygen <=> 2-Maleylacetate (R03891, EC 1.13.11.37). Catalysed by hydroxyquinol 1,2-dioxygenase: pnpC (DM80_6521).
* Benzene-1,2,4-triol <=> 3-Hydroxy-cis,cis-muconate. Benzene-1,2,4-triol + Oxygen <=> 3-Hydroxy-cis,cis-muconate (R04061, EC 1.13.11.37). Catalysed by hydroxyquinol 1,2-dioxygenase: pnpC.
* 2,5-Dihydroxybenzoate <=> Maleylpyruvate. 2,5-Dihydroxybenzoate + Oxygen <=> Maleylpyruvate (R02656, EC 1.13.11.4). Catalysed by gentisate 1,2-dioxygenase: gtdA (DM80_1420), DM80_1452, gtdA (DM80_3607).
* Maleylpyruvate <=> 3-Fumarylpyruvate (R03868, EC 5.2.1.4). Catalysed by maleylpyruvate isomerase: maiA (DM80_1454).
* 3-Fumarylpyruvate <=> Fumarate + Pyruvate. 3-Fumarylpyruvate + H2O <=> Fumarate + Pyruvate (R01085, EC 3.7.1.20). Catalysed by fumarylpyruvate hydrolase: DM80_1453, DM80_3606, DM80_5455.
* 4-Hydroxybenzoate <=> Phenol. 4-Hydroxybenzoate <=> Phenol + CO2 (R01238, EC 4.1.1.61). Catalysed by flavin prenyltransferase: DM80_1170, DM80_4994.
* 3,4-Dihydroxybenzoate <=> 3-Carboxy-cis,cis-muconate. 3,4-Dihydroxybenzoate + Oxygen <=> 3-Carboxy-cis,cis-muconate (R01631, EC 1.13.11.3). Catalysed by protocatechuate 3,4-dioxygenase, alpha subunit: pcaG (DM80_3586); protocatechuate 3,4-dioxygenase, beta subunit: pcaH (DM80_3585).
* Formate <=> CO2. Formate + NAD+ <=> H+ + CO2 + NADH (R00519, EC 1.17.1.9). Catalysed by formate dehydrogenase: fdh (DM80_5638); formate dehydrogenase major subunit: DM80_3801, DM80_3802, DM80_662; formate dehydrogenase iron-sulfur subunit: fdxH (DM80_3800), DM80_661; formate dehydrogenase subunit delta: DM80_663; formate dehydrogenase subunit gamma: DM80_3799, DM80_660.
* 4-Hydroxybenzoate <=> 3,4-Dihydroxybenzoate. 4-Hydroxybenzoate + Oxygen + NADPH + H+ <=> 3,4-Dihydroxybenzoate + NADP+ + H2O (R01298, EC 1.14.13.2). Catalysed by p-hydroxybenzoate 3-monooxygenase: pobA (DM80_4501).
* 3-Hydroxybenzoate <=> 2,5-Dihydroxybenzoate. 3-Hydroxybenzoate + Oxygen + NADH + H+ <=> 2,5-Dihydroxybenzoate + NAD+ + H2O (R02589, EC 1.14.13.24). Catalysed by 3-hydroxybenzoate 6-monooxygenase: mhbM (DM80_3604).
* Benzoate <=> (1R,6S)-1,6-Dihydroxycyclohexa-2,4-diene-1-carboxylate. Benzoate + NADPH + H+ + Oxygen <=> (1R,6S)-1,6-Dihydroxycyclohexa-2,4-diene-1-carboxylate + NADP+ (R05622, EC 1.14.12.10). Catalysed by benzoate/toluate 1,2-dioxygenase subunit alpha: cbdA; benzoate/toluate 1,2-dioxygenase subunit beta: benB; benzoate/toluate 1,2-dioxygenase reductase component: DM80_4619.
* Methylamine <=> Formaldehyde. Methylamine + H2O + 2 Amicyanin <=> Formaldehyde + Ammonia + 2 Reduced amicyanin + 2 H+ (R00606, EC 1.4.9.1). Catalysed by methylamine dehydrogenase light chain: aauA (DM80_4968); methylamine dehydrogenase heavy chain: DM80_4965.
* Formaldehyde <=> Formate. Formaldehyde + NAD+ + H2O <=> Formate + NADH + H+ (R00604, EC 1.2.1.46). Catalysed by glutathione-independent formaldehyde dehydrogenase: fdhA (DM80_4928).
* S-(Hydroxymethyl)glutathione <=> S-Formylglutathione. S-(Hydroxymethyl)glutathione + NAD+ <=> S-Formylglutathione + NADH + H+ (R06983, EC 1.1.1.284). Catalysed by S-(hydroxymethyl)glutathione dehydrogenase / alcohol dehydrogenase: DM80_2361, DM80_6016.
* S-Formylglutathione <=> Formate. S-Formylglutathione + H2O <=> Formate + Glutathione (R00527, EC 3.1.2.12). Catalysed by S-formylglutathione hydrolase: fghA (DM80_2362).
* Formaldehyde <=> 5,10-Methylenetetrahydromethanopterin. 5,6,7,8-Tetrahydromethanopterin + Formaldehyde <=> 5,10-Methylenetetrahydromethanopterin + H2O (R08058, EC 4.2.1.147). Catalysed by 5,6,7,8-tetrahydromethanopterin hydro-lyase: fae (DM80_4395).
* 3-Hydroxybenzaldehyde <=> 3-Hydroxybenzoate. 3-Hydroxybenzaldehyde + NAD+ + H2O <=> 3-Hydroxybenzoate + NADH + H+ (R07667, EC 1.2.1.28). Catalysed by benzaldehyde dehydrogenase (NAD): DM80_2383.
* 4-Hydroxybenzaldehyde <=> 4-Hydroxybenzoate. 4-Hydroxybenzaldehyde + NAD+ + H2O <=> 4-Hydroxybenzoate + NADH + H+ (R01293, EC 1.2.1.28). Catalysed by benzaldehyde dehydrogenase (NAD): DM80_2383.
* D-Gluconic acid <=> 6-Phospho-D-gluconate. ATP + D-Gluconic acid <=> ADP + 6-Phospho-D-gluconate (R01737, EC 2.7.1.12). Catalysed by gluconokinase: DM80_1008.
* D-Gluconic acid <=> 2-Keto-D-gluconic acid. D-Gluconic acid + NADP+ <=> 2-Keto-D-gluconic acid + NADPH + H+ (R01739, EC 1.1.1.215). Catalysed by glyoxylate/hydroxypyruvate/2-ketogluconate reductase: ghrB, DM80_537.
* D-Gluconic acid <=> 2-Keto-D-gluconic acid. D-Gluconic acid + FAD <=> 2-Keto-D-gluconic acid + FADH2 (R01741, EC 1.1.99.3). Catalysed by gluconate 2-dehydrogenase alpha chain: DM80_3372, DM80_3545; gluconate 2-dehydrogenase gamma chain: DM80_3373, DM80_3546.
* L-Aspartate 4-semialdehyde <=> (2S,4S)-4-Hydroxy-2,3,4,5-tetrahydrodipicolinate. L-Aspartate 4-semialdehyde + Pyruvate <=> (2S,4S)-4-Hydroxy-2,3,4,5-tetrahydrodipicolinate + H2O (R10147, EC 4.3.3.7). Catalysed by 4-hydroxy-tetrahydrodipicolinate synthase: dapA (DM80_1978), dapA (DM80_2872), DM80_4476.
* 5-Hydroxyectoine <=> (2S,3S)-2-Acetamido-3-hydroxy-4-aminobutyrate. 5-Hydroxyectoine + H2O <=> (2S,3S)-2-Acetamido-3-hydroxy-4-aminobutyrate (R13638, EC 3.5.4.44). Catalysed by ectoine hydrolase: eutD.
* (2S,3S)-2-Acetamido-3-hydroxy-4-aminobutyrate <=> 4-Amino-L-allothreonine. (2S,3S)-2-Acetamido-3-hydroxy-4-aminobutyrate + H2O <=> 4-Amino-L-allothreonine + Acetate (R13639, EC 3.5.1.125). Catalysed by N2-acetyl-L-2,4-diaminobutanoate deacetylase: eutE.
* 2-Oxohept-3-enedioate <=> 2,4-Dihydroxyhept-2-enedioate. 2-Oxohept-3-enedioate + H2O <=> 2,4-Dihydroxyhept-2-enedioate (R04132, EC 4.2.1.-). Catalysed by 2-oxo-hept-3-ene-1,7-dioate hydratase: hpaH (DM80_3532).
* 3-Hydroxypimeloyl-CoA <=> 3-Oxopimeloyl-CoA. 3-Hydroxypimeloyl-CoA + NAD+ <=> 3-Oxopimeloyl-CoA + NADH + H+ (R05305, EC 1.1.1.35). Catalysed by 3-hydroxyacyl-CoA dehydrogenase: DM80_2038, DM80_2195, DM80_3120.
* 3-Oxopimeloyl-CoA <=> Glutaryl-CoA. 3-Oxopimeloyl-CoA + CoA <=> Glutaryl-CoA + Acetyl-CoA (R05586, EC 2.3.1.16). Catalysed by acetyl-CoA acyltransferase: DM80_2196.
* Xanthine <=> Urate. Xanthine + NAD+ + H2O <=> Urate + NADH + H+ (R02103, EC 1.17.1.4). Catalysed by xanthine dehydrogenase YagR molybdenum-binding subunit: DM80_1972; xanthine dehydrogenase YagS FAD-binding subunit: DM80_1971; xanthine dehydrogenase small subunit: xdhA (DM80_852); xanthine dehydrogenase large subunit: xdhB (DM80_851); xanthine dehydrogenase YagT iron-sulfur-binding subunit: DM80_1970, DM80_5515.
* 5-Hydroxyisourate <=> 5-Hydroxy-2-oxo-4-ureido-2,5-dihydro-1H-imidazole-5-carboxylate. 5-Hydroxyisourate + H2O <=> 5-Hydroxy-2-oxo-4-ureido-2,5-dihydro-1H-imidazole-5-carboxylate (R06601, EC 3.5.2.17). Catalysed by 5-hydroxyisourate hydrolase: uraH (DM80_3011).
* (S)-Allantoin <=> Allantoate. (S)-Allantoin + H2O <=> Allantoate (R02425, EC 3.5.2.5). Catalysed by allantoinase: DM80_3006.
* Allantoate <=> (S)-Ureidoglycolate + Urea. Allantoate + H2O <=> (S)-Ureidoglycolate + Urea (R02422, EC 3.5.3.4). Catalysed by allantoicase: alc (DM80_1024), alc (DM80_3008).
* Urea <=> HCO3- + Ammonia. Urea + 2 H2O <=> HCO3- + 2 Ammonia (R13420, EC 3.5.1.5). Catalysed by urease subunit alpha: ureC (DM80_776); urease subunit beta: ureB (DM80_775); urease subunit gamma: ureA (DM80_774).
* Ammonia <=> L-Glutamine. ATP + L-Glutamate + Ammonia <=> ADP + Orthophosphate + L-Glutamine (R00253, EC 6.3.1.2). Catalysed by glutamine synthetase: DM80_1930, DM80_2802, glnA (DM80_2818), DM80_5104.
* (S)-Ureidoglycine <=> (S)-Ureidoglycolate. (S)-Ureidoglycine + H2O <=> (S)-Ureidoglycolate + Ammonia (R05554, EC 3.5.3.26). Catalysed by (S)-ureidoglycine aminohydrolase: DM80_4711.
* (S)-Allantoin <=> (R)(-)-Allantoin (R03925, EC 5.1.99.3). Catalysed by allantoin racemase: DM80_3005.
* Urate <=> 5-Hydroxyisourate. Urate + NADH + H+ + Oxygen <=> 5-Hydroxyisourate + NAD+ + H2O (R09514, EC 1.14.13.113). Catalysed by FAD-dependent urate hydroxylase: DM80_4281.
* Acrylic acid <=> Acrylamide. Acrylic acid + Ammonia <=> Acrylamide + H2O (R05551, EC 3.5.1.4). Catalysed by amidase: DM80_1504, DM80_4263, DM80_5310.
* Sulfite <=> Sulfate. Sulfite + Quinone + H2O <=> Sulfate + Hydroquinone (R11487, EC 1.8.5.6). Catalysed by sulfite dehydrogenase (quinone) subunit SoeA: DM80_3693; sulfite dehydrogenase (quinone) subunit SoeB: DM80_3692; sulfite dehydrogenase (quinone) subunit SoeC: DM80_3691.
* O-Succinyl-L-homoserine + Hydrogen sulfide <=> L-Homocysteine + Succinate (R01288, EC 2.5.1.-). Catalysed by O-succinylhomoserine sulfhydrylase: metZ (DM80_3817).
* Hydrogen sulfide <=> Polysulfide. n Hydrogen sulfide + n Quinone <=> Polysulfide + n Hydroquinone (R10152, EC 1.8.5.4). Catalysed by sulfide:quinone oxidoreductase: DM80_3267.
* S-Sulfanylglutathione <=> Sulfite. S-Sulfanylglutathione + Oxygen + H2O <=> Glutathione + Sulfite (R08678, EC 1.13.11.18). Catalysed by sulfur dioxygenase: ethe1 (DM80_4694).
* 3-Oxoadipate <=> 2-Maleylacetate. 3-Oxoadipate + NAD+ <=> 2-Maleylacetate + NADH + H+ (R02988, EC 1.3.1.32). Catalysed by maleylacetate reductase: tfdF (DM80_6512), tfdF (DM80_6522).
* 3-Oxoadipate <=> 2-Maleylacetate. 3-Oxoadipate + NADP+ <=> 2-Maleylacetate + NADPH + H+ (R02989, EC 1.3.1.32). Catalysed by maleylacetate reductase: tfdF.
* 3-Oxoadipate <=> 3-Oxoadipyl-CoA. Succinyl-CoA + 3-Oxoadipate <=> Succinate + 3-Oxoadipyl-CoA (R02990, EC 2.8.3.6). Catalysed by 3-oxoadipate CoA-transferase, alpha subunit: pcaI (DM80_4500); 3-oxoadipate CoA-transferase, beta subunit: pcaJ (DM80_4499).
* Methanethiol <=> Hydrogen sulfide. Methanethiol + Oxygen + H2O <=> Hydrogen sulfide + Formaldehyde + Hydrogen peroxide (R01851, EC 1.8.3.4). Catalysed by methanethiol oxidase: DM80_2392.
* Thiosulfate <=> Sulfite. Thiosulfate + Cyanide ion <=> Sulfite + Thiocyanate (R01931, EC 2.8.1.1). Catalysed by thiosulfate/3-mercaptopyruvate sulfurtransferase: DM80_4040.
* Parapyruvate <=> Pyruvate. Parapyruvate <=> 2 Pyruvate (R00008, EC 4.1.3.17). Catalysed by 4-hydroxy-4-methyl-2-oxoglutarate aldolase: ligK (DM80_6489).
* D-Glucose 1-phosphate <=> UDP-glucose. UTP + D-Glucose 1-phosphate <=> Diphosphate + UDP-glucose (R00289, EC 2.7.7.9). Catalysed by UTP--glucose-1-phosphate uridylyltransferase: galU (DM80_216), galU (DM80_3808).
* UDP-glucose <=> UDP-glucuronate. UDP-glucose + H2O + 2 NAD+ <=> UDP-glucuronate + 2 NADH + 2 H+ (R00286, EC 1.1.1.22). Catalysed by UDPglucose 6-dehydrogenase: DM80_4090, DM80_5152, DM80_592.
* 4-Carboxy-4-hydroxy-2-oxoadipate <=> Pyruvate + Oxaloacetate. 4-Carboxy-4-hydroxy-2-oxoadipate <=> Oxaloacetate + Pyruvate (R00350, EC 4.1.3.17). Catalysed by 4-hydroxy-4-methyl-2-oxoglutarate aldolase: ligK.
* O-Phospho-L-serine <=> L-Serine. O-Phospho-L-serine + H2O <=> L-Serine + Orthophosphate (R00582, EC 3.1.3.3). Catalysed by phosphoserine phosphatase: serB (DM80_3245).
* (R)-Lactate <=> Pyruvate. (R)-Lactate + NAD+ <=> Pyruvate + NADH + H+ (R00704, EC 1.1.1.28). Catalysed by D-lactate dehydrogenase: DM80_860.
* Ethanol <=> Acetaldehyde. Ethanol + NADP+ <=> Acetaldehyde + NADPH + H+ (R00746, EC 1.1.1.2). Catalysed by alcohol dehydrogenase (NADP+): DM80_1806, DM80_4017.
* Ethanol <=> Acetaldehyde. Ethanol + NAD+ <=> Acetaldehyde + NADH + H+ (R00754, EC 1.1.1.1). Catalysed by alcohol dehydrogenase: DM80_3255, DM80_5989; S-(hydroxymethyl)glutathione dehydrogenase / alcohol dehydrogenase: DM80_2361, DM80_6016; alcohol dehydrogenase, propanol-preferring: DM80_4368, DM80_6352.
* D-Fructose 1-phosphate <=> Glycerone phosphate. D-Fructose 1-phosphate <=> Glycerone phosphate + D-Glyceraldehyde (R02568, EC 4.1.2.13). Catalysed by fructose-bisphosphate aldolase, class II: fba.
* alpha-D-Glucose <=> beta-D-Glucose (R01602, EC 5.1.3.3). Catalysed by aldose 1-epimerase: DM80_1045, DM80_5520, mro (DM80_5584).
* beta-D-Glucose <=> D-Glucono-1,5-lactone. beta-D-Glucose + NAD+ <=> D-Glucono-1,5-lactone + NADH + H+ (R01520, EC 1.1.1.47). Catalysed by glucose 1-dehydrogenase: DM80_2596, DM80_5996.
* D-Glucono-1,5-lactone <=> D-Gluconic acid. D-Glucono-1,5-lactone + H2O <=> D-Gluconic acid (R01519, EC 3.1.1.17). Catalysed by gluconolactonase: DM80_3903.
* beta-D-Glucose <=> D-Glucono-1,5-lactone. beta-D-Glucose + NADP+ <=> D-Glucono-1,5-lactone + NADPH + H+ (R01521, EC 1.1.1.47). Catalysed by glucose 1-dehydrogenase: DM80_2596, DM80_5996.
* beta-D-Glucose <=> beta-D-Glucose 6-phosphate. ATP + beta-D-Glucose <=> ADP + beta-D-Glucose 6-phosphate (R01600, EC 2.7.1.2). Catalysed by glucokinase: glk (DM80_735).
* alpha-D-Glucose <=> alpha-D-Glucose 6-phosphate. ATP + alpha-D-Glucose <=> ADP + alpha-D-Glucose 6-phosphate (R01786, EC 2.7.1.2). Catalysed by glucokinase: glk.
* D-Glucose 1-phosphate <=> alpha-D-Glucose 6-phosphate (R00959, EC 5.4.2.2). Catalysed by phosphomannomutase / phosphoglucomutase: DM80_783.
* Butanoyl-CoA <=> Crotonoyl-CoA. Butanoyl-CoA + NAD+ <=> Crotonoyl-CoA + NADH + H+ (R01171, EC 1.3.1.44). Catalysed by enoyl-[acyl-carrier protein] reductase / trans-2-enoyl-CoA reductase (NAD+): DM80_4705.
* myo-Inositol <=> 2,4,6/3,5-Pentahydroxycyclohexanone. myo-Inositol + NAD+ <=> 2,4,6/3,5-Pentahydroxycyclohexanone + NADH + H+ (R01183, EC 1.1.1.18). Catalysed by myo-inositol 2-dehydrogenase / D-chiro-inositol 1-dehydrogenase: DM80_2233, DM80_228.
* 2,4,6/3,5-Pentahydroxycyclohexanone <=> 3D-3,5/4-Trihydroxycyclohexane-1,2-dione. 2,4,6/3,5-Pentahydroxycyclohexanone <=> 3D-3,5/4-Trihydroxycyclohexane-1,2-dione + H2O (R02782, EC 4.2.1.44). Catalysed by inosose dehydratase: DM80_227, DM80_235.
* 3D-3,5/4-Trihydroxycyclohexane-1,2-dione <=> 5-Deoxy-D-glucuronate. 3D-3,5/4-Trihydroxycyclohexane-1,2-dione + H2O <=> 5-Deoxy-D-glucuronate (R08603, EC 3.7.1.22). Catalysed by 3D-(3,5/4)-trihydroxycyclohexane-1,2-dione acylhydrolase (decyclizing): DM80_234.
* 5-Deoxy-D-glucuronate <=> 2-Deoxy-5-keto-D-gluconic acid (R08503, EC 5.3.1.30). Catalysed by 5-deoxy-glucuronate isomerase: DM80_236.
* 2-Deoxy-5-keto-D-gluconic acid <=> 2-Deoxy-5-keto-D-gluconic acid 6-phosphate. 2-Deoxy-5-keto-D-gluconic acid + ATP <=> 2-Deoxy-5-keto-D-gluconic acid 6-phosphate + ADP (R05661, EC 2.7.1.92). Catalysed by 5-dehydro-2-deoxygluconokinase: DM80_233.
* Benzoyl phosphate <=> Benzoate. Benzoyl phosphate + H2O <=> Benzoate + Orthophosphate (R01421, EC 3.6.1.7). Catalysed by acylphosphatase: acyP (DM80_4637).
* Pyridoxine <=> Pyridoxal. Pyridoxine + NADP+ <=> Pyridoxal + NADPH + H+ (R01708, EC 1.1.1.65). Catalysed by pyridoxine 4-dehydrogenase: DM80_318.
* Pyridoxamine <=> Pyridoxal. Pyridoxamine + H2O + Oxygen <=> Pyridoxal + Ammonia + Hydrogen peroxide (R01710, EC 1.4.3.5). Catalysed by pyridoxamine 5'-phosphate oxidase: pdxH (DM80_2396).
* Pyridoxine <=> Pyridoxal. Pyridoxine + Oxygen <=> Pyridoxal + Hydrogen peroxide (R01711, EC 1.4.3.5). Catalysed by pyridoxamine 5'-phosphate oxidase: pdxH.
* L-Homoserine <=> O-Phospho-L-homoserine. ATP + L-Homoserine <=> ADP + O-Phospho-L-homoserine (R01771, EC 2.7.1.39). Catalysed by homoserine kinase type II: thrB (DM80_4049).
* O-Phospho-L-homoserine <=> L-Threonine. O-Phospho-L-homoserine + H2O <=> L-Threonine + Orthophosphate (R01466, EC 4.2.3.1). Catalysed by threonine synthase: thrC (DM80_3173).
* L-Threonine <=> Glycine. L-Threonine <=> Glycine + Acetaldehyde (R00751, EC 4.1.2.48). Catalysed by threonine aldolase: ltaE (DM80_4691).
* L-Homoserine <=> L-Aspartate 4-semialdehyde. L-Homoserine + NAD+ <=> L-Aspartate 4-semialdehyde + NADH + H+ (R01773, EC 1.1.1.3). Catalysed by homoserine dehydrogenase: DM80_3172.
* L-Homoserine <=> L-Aspartate 4-semialdehyde. L-Homoserine + NADP+ <=> L-Aspartate 4-semialdehyde + NADPH + H+ (R01775, EC 1.1.1.3). Catalysed by homoserine dehydrogenase: DM80_3172.
* L-Homoserine <=> O-Succinyl-L-homoserine. Succinyl-CoA + L-Homoserine <=> CoA + O-Succinyl-L-homoserine (R01777, EC 2.3.1.46). Catalysed by homoserine O-acetyltransferase/O-succinyltransferase: metX (DM80_1811).
* Pectate <=> Digalacturonate. Pectate + H2O <=> Digalacturonate + Pectate (R02360, EC 3.2.1.15). Catalysed by polygalacturonase: pglA (DM80_6432).
* (S)-Lactaldehyde <=> (S)-Lactate. (S)-Lactaldehyde + NAD+ + H2O <=> (S)-Lactate + NADH + H+ (R01446, EC 1.2.1.22). Catalysed by lactaldehyde dehydrogenase / glycolaldehyde dehydrogenase: aldA.
* 2,4-Diketo-3-deoxy-L-fuconate <=> (S)-Lactate. 2,4-Diketo-3-deoxy-L-fuconate + H2O <=> (S)-Lactate + Pyruvate (R10691, EC 3.7.1.26). Catalysed by 2,4-didehydro-3-deoxy-L-rhamnonate hydrolase: DM80_1419, DM80_4981, DM80_6254.
* (4R,7R)-4-Isopropenyl-7-methyl-2-oxo-oxepanone <=> (3R)-6-Hydroxy-3-isopropenyl-heptanoate. (4R,7R)-4-Isopropenyl-7-methyl-2-oxo-oxepanone + H2O <=> (3R)-6-Hydroxy-3-isopropenyl-heptanoate (R06390, EC 3.1.1.83). Catalysed by epsilon-lactone hydrolase: estE5 (DM80_2170).
* epsilon-Caprolactone <=> 6-Hydroxyhexanoic acid. epsilon-Caprolactone + H2O <=> 6-Hydroxyhexanoic acid (R03751, EC 3.1.1.17, 3.1.1.83). Catalysed by gluconolactonase: DM80_3903; epsilon-lactone hydrolase: estE5.
